A KEGG organism pathway
Organism: Gordonia sp. YC-JH1 (Prokaryotes > Bacteria > Actinomycetota > Gordonia)
The steps and any description are KEGG's general ones. This genome's genes are matched to them by orthology.

[Genes]
CXX93_11745: ABC transporter substrate-binding protein [K02424]
CXX93_13595: RNA polymerase sigma factor [K03086]

The pathway described above: Flagellar assembly - Gordonia sp. YC-JH1
KEGG pathway goc02040
Class: Cellular Processes > Cell motility
